Pathway: Sulfur relay system - Helicobacter pylori 83
KEGG pathway hpx04122
Organism: Helicobacter pylori 83 (Prokaryotes > Bacteria > Campylobacterota > Helicobacter)
Genes are placed on KEGG's reference pathway by orthology. The organism may not use every step.
Class: Genetic Information Processing > Folding, sorting and degradation

## Interactions and regulation (reference wiring, genes placed by orthology)
* HMPREF0462_0608 [moaD] activates HMPREF0462_0609 [MOCS2B].

## Genes
* nifS (HMPREF0462_0275): cysteine desulfurase, NifS family [K04487; EC 2.8.1.7]
* HMPREF0462_0014: hypothetical protein [K00566; EC 2.8.1.13]
* trmU (HMPREF0462_1348): tRNA (5-methylaminomethyl-2-thiouridylate)-methyltransferase [K00566; EC 2.8.1.13]
* HMPREF0462_0609: putative molybdopterin converting factor, subunit 2 [K03635; EC 2.8.1.12]
* HMPREF0462_0640: putative molybdenum cofactor biosynthesis protein A [K03639; EC 4.1.99.22]
* HMPREF0462_0608: ThiS family protein [K03636]
* moaC (HMPREF0462_0611): molybdenum cofactor biosynthesis protein C [K03637; EC 4.6.1.17]
* HMPREF0462_0610: molybdenum cofactor synthesis domain protein [K03831; EC 2.7.7.75]
